Porphyrin and chlorophyll metabolism in Methanosarcina mazei Tuc01
Subsystem of Path2Models BMID000000142547, a genome-scale metabolic model of Methanosarcina mazei Tuc01. It holds 34 reactions and 25 genes.
The model assigns no subsystems; reactions are grouped by the KEGG pathway of their KEGG reaction, so a group may be only a fragment of its pathway. Arrows are two-way because the pipeline did not curate directions.

1. Magnesium-protoporphyrin IX chelatase, EC 6.6.1.1
   H2O + ATP + Mg(2+) + Protoporphyrin <-> 3 H(+) + ADP + phosphate + Mg-protoporphyrin  (intracellular)
   Genes: MMTUC01_RS09630

2. porphobilinogen:(4-[2-carboxyethyl]-3-[carboxymethyl]pyrrol-2-yl)methyltransferase (hydrolysing), EC 2.5.1.61, 4.2.1.24, 4.3.1.8
   H2O + 4 porphobilinogen(1-) <-> 4 NH4(+) + preuroporphyrinogen(8-)  (intracellular)
   Genes: hemC

3. Hydroxymethylbilane hydro-lyase(cyclizing), EC 4.2.1.75
   H2O + uroporphyrinogen III(8-) <-> preuroporphyrinogen(8-)  (intracellular)
   Genes: MMTUC01_RS01475

4. 5-aminolevulinate hydro-lyase (adding 5-aminolevulinate and cyclizing; porphobilinogen-forming), EC 4.2.1.24
   H(+) + 2 H2O + porphobilinogen(1-) <-> 2 5-aminolevulinate  (intracellular)
   Genes: hemB

5. (S)-4-Amino-5-oxopentanoate 4,5-aminomutase, EC 5.4.3.8
   5-aminolevulinate <-> (S)-4-amino-5-oxopentanoic acid zwitterion  (intracellular)
   Genes: hemL

6. L-glutamate-semialdehyde: NADP+ oxidoreductase(L-glutamyl-tRNA(Glu)-forming), EC 1.2.1.70
   H(+) + NADPH + L-glutamyl-tRNA(Glu) <-> (S)-4-amino-5-oxopentanoic acid zwitterion + NADP(+) + tRNA(Glu)  (intracellular)
   Genes: hemA

7. L-glutamate:tRNA(Glu) ligase (AMP-forming), EC 6.1.1.17, 6.1.1.24
   ATP + L-glutamate + tRNA(Glu) <-> diphosphate(3-) + AMP + L-glutamyl-tRNA(Glu)  (intracellular)
   Genes: MMTUC01_RS08425

8. S-Adenosyl-L-methionine:uroporphyrin-III C-methyltransferase, EC 4.99.1.4
   H(+) + 2 H(+) + siroheme <-> Fe(2+) + sirohydrochlorin  (intracellular)
   Genes: MMTUC01_RS08380

9. S-Adenosyl-L-methionine:uroporphyrin-III C-methyltransferase, EC 1.3.1.76, 2.1.1.107
   H(+) + NADH(2-) + sirohydrochlorin <-> NAD(+) + dihydrosirohydrochlorin  (intracellular)
   Genes: MMTUC01_RS08380

10. S-adenosyl-L-methionine:uroporphyrin-III C-methyltransferase, EC 2.1.1.107
   H(+) + 2 S-adenosyl-L-homocysteine + dihydrosirohydrochlorin <-> 2 S-adenosyl-L-methionine + uroporphyrinogen III(8-)  (intracellular)
   Genes: cobA

11. S-adenosyl-L-methionine:cobalt-factor-II C20-methyltransferase, EC 2.1.1.151
   H(+) + S-adenosyl-L-homocysteine + cobalt-factor III <-> S-adenosyl-L-methionine + cobalt-sirohydrochlorin  (intracellular)
   Genes: MMTUC01_RS04755

12. R05809, EC 2.1.1.131
   S-adenosyl-L-homocysteine + cobalt-precorrin 4 <-> S-adenosyl-L-methionine + cobalt-precorrin 3  (intracellular)
   Genes: cobJ

13. cobalt-precorrin-4 methyltransferase, EC 2.1.1.133
   H(+) + S-adenosyl-L-homocysteine + cobalt-precorrin 5 <-> S-adenosyl-L-methionine + cobalt-precorrin 4  (intracellular)
   Genes: MMTUC01_RS04750

14. R07774, EC 2.1.1.-
   CO(2) + S-adenosyl-L-homocysteine + cobalt-precorrin-7 <-> S-adenosyl-L-methionine + cobalt-dihydro-precorrin 6  (intracellular)
   Genes: MMTUC01_RS08100

15. S-adenosyl-L-methionine:precorrin-4 C20-methyltransferase, EC 2.1.1.130
   H(+) + precorrin-3A(7-) + S-adenosyl-L-homocysteine <-> S-adenosyl-L-methionine + dihydrosirohydrochlorin  (intracellular)
   Genes: MMTUC01_RS04755

16. S-adenosyl-L-methionine:precorrin-3B C17-methyltransferase, EC 2.1.1.131
   2 H(+) + precorrin-4(8-) + S-adenosyl-L-homocysteine <-> precorrin-3B(7-) + S-adenosyl-L-methionine  (intracellular)
   Genes: cobJ

17. S-adenosyl-L-methionine:precorrin-4 C11 methyltransferase, EC 2.1.1.133
   H(+) + precorrin-5(8-) + S-adenosyl-L-homocysteine <-> precorrin-4(8-) + S-adenosyl-L-methionine  (intracellular)
   Genes: MMTUC01_RS04750

18. S-adenosyl-L-methionine:cobalt-precorrin-5B (C1)-methyltransferase, EC 2.1.1.195
   2 H(+) + S-adenosyl-L-homocysteine + cobalt-precorrin-6A <-> S-adenosyl-L-methionine + Cobalt-precorrin 5B  (intracellular)
   Genes: MMTUC01_RS08105

19. sirohydrochlorin cobalt-lyase, EC 4.99.1.3
   H(+) + cobalt-sirohydrochlorin <-> Co(2+) + sirohydrochlorin  (intracellular)
   Genes: cfbA

20. hydrogenobyrinic-acid-a,c-diamide:cobalt cobalt-ligase (ADP-forming), EC 6.6.1.2
   H2O + ATP + Co(2+) + hydrogenobyrinate a,c-diamide <-> 3 H(+) + ADP + phosphate + cob(II)yrinic acid a,c diamide(4-)  (intracellular)
   Genes: cobN or cobN

21. cobyrinate:L-glutamine amido-ligase (ADP-forming), EC 6.3.5.11
   2 H(+) + 2 ADP + 2 L-glutamate + 2 phosphate + cob(II)yrinic acid a,c diamide(4-) <-> cob(II)yrinate(6-) + 2 H2O + 2 ATP + 2 L-glutamine zwitterion  (intracellular)
   Genes: MMTUC01_RS06695

22. R05814, EC 5.4.1.2
   cob(II)yrinate(6-) <-> cobalt-precorrin-8X  (intracellular)
   Genes: MMTUC01_RS04730

23. R05224, EC 6.3.5.9
   2 H2O + 2 ATP + 2 L-glutamine zwitterion + hydrogenobyrinate <-> 2 H(+) + 2 ADP + 2 L-glutamate + 2 phosphate + hydrogenobyrinate a,c-diamide  (intracellular)
   Genes: MMTUC01_RS06695

24. R05225, EC 6.3.5.10
   4 H(+) + 4 ADP + adenosylcobyrate + 4 L-glutamate + 4 phosphate <-> adenosylcob(III)yrinate a,c-diamide + 4 H2O + 4 ATP + 4 L-glutamine zwitterion  (intracellular)
   Genes: MMTUC01_RS00460

25. ATP:cob(I)yrinic acid-a,c-diamide Cobeta-adenosyltransferase, EC 2.5.1.17
   H(+) + ATP + Cob(I)yrinate a,c diamide <-> adenosylcob(III)yrinate a,c-diamide + triphosphate(4-)  (intracellular)
   Genes: MMTUC01_RS14760

26. ATP:cobinamide Cobeta-adenosyltransferase, EC 2.5.1.17
   H(+) + cob(I)inamide + ATP <-> triphosphate(4-) + adenosylcobinamide  (intracellular)
   Genes: MMTUC01_RS14760

27. adenosylcobinamide amidohydrolase, EC 3.5.1.90
   H2O + adenosylcobinamide <-> (2R)-2-hydroxypropylammonium + adenosylcobyrate  (intracellular)
   Genes: cbiZ or MMTUC01_RS09855

28. adenosylcobyric acid:(R)-1-aminopropan-2-ol ligase (ADP-forming), EC 6.3.1.10
   H(+) + adenosylcobinamide + ADP + phosphate <-> (2R)-2-hydroxypropylammonium + ATP + adenosylcobyrate  (intracellular)
   Genes: MMTUC01_RS09855 or cbiZ

29. adenosylcobyric acid:(R)-1-aminopropan-2-yl phosphate ligase, EC 6.3.1.10
   H(+) + ADP + adenosylcobinamide phosphate(1-) + phosphate <-> (R)-1-ammoniopropan-2-yl phosphate(1-) + ATP + adenosylcobyrate  (intracellular)
   Genes: MMTUC01_RS09855

30. L-threonine-O-3-phosphate carboxy-lyase, EC 4.1.1.81
   H(+) + O-phosphonato-L-threonine(2-) <-> CO(2) + (R)-1-ammoniopropan-2-yl phosphate(1-)  (intracellular)
   Genes: cobD

31. Precorrin 8X 11,12-methylmutase, EC 5.4.1.2
   H(+) + precorrin-8X(7-) <-> hydrogenobyrinate  (intracellular)
   Genes: MMTUC01_RS04730

32. R05223, EC 2.7.8.26
   H(+) + GMP(3-) + adenosylcobalamin <-> adenosylcobinamide-GDP + alpha-ribazole  (intracellular)
   Genes: cobS

33. protoporphyrinogen IX:menaquinone oxidoreductase, EC 1.3.5.3
   Protoporphyrin + 3 Menaquinol <-> protoporphyrinogen(2-) + 3 Menaquinone  (intracellular)
   Genes: MMTUC01_RS14770

34. protoporphyrinogen-IX:oxygen oxidoreductase, EC 1.3.3.4
   3 hydrogen peroxide + Protoporphyrin <-> protoporphyrinogen(2-) + 3 dioxygen  (intracellular)
   Genes: MMTUC01_RS14770